Lactobacillus rhamnosus strain Lrh18 (Tjmoutinho/Lactobacillus), a genome-scale metabolic model of Lacticaseibacillus rhamnosus: subsystems with one or two reactions
The model file names no subsystems; reactions are grouped by the subsystem or pathway that their identifiers have in BiGG, VMH, KEGG or MetaCyc, so a group may be only a fragment of its pathway.

Limonene and pinene degradation
- H2O + NAD + trans-2-Methyl-5-isopropylhexa-2,5-dienal ⇌ NADH + 2 H+ + trans-2-Methyl-5-isopropylhexa-2,5-dienoic acid in the cytosol. trans-2-Methyl-5-isopropylhexa-2,5-dienal dehydrogenase (EC 1.2.1.-), encoded by 47715_._164_._peg_._121.
- H2O + NAD + cis-2-Methyl-5-isopropylhexa-2,5-dienal ⇌ NADH + 2 H+ + cis-2-Methyl-5-isopropylhexa-2,5-dienoic acid in the cytosol. cis-2-Methyl-5-isopropylhexa-2,5-dienal dehydrogenase (EC 1.2.1.-), encoded by 47715_._164_._peg_._121.

S-adenosyl-L-methionine cycle I
- S-Ribosylhomocysteine → Homocysteine + 4-5-dihydroxy-2-3-pentanedione in the cytosol. S-ribosylhomocysteine lyase (EC 4.4.1.21), encoded by 47715_._164_._peg_._1447.

superpathway of purines degradation in plants
- H2O + H+ + Guanosine ⇌ NH3 + Xanthosine in the cytosol. Guanosine aminohydrolase (EC 3.5.4.15), encoded by 47715_._164_._peg_._954.

glycerol-3-phosphate to cytochrome bo oxidase electron transfer
- Glycerol-3-phosphate + Ubiquinone-8 → Glycerone-phosphate + Ubiquinol-8 in the cytosol. sn-glycerol 3-phosphate:ubiquinone-8 oxidoreductase (EC 1.1.5.3, 1.1.99.5), encoded by 47715_._164_._peg_._675.
- Glycerol-3-phosphate + 2-Demethylmenaquinone 8 → Glycerone-phosphate + 2-Demethylmenaquinol 8 in the cytosol. anaerobic glycerol-3-phosphate dehydrogenase (EC 1.1.5.3, 1.1.99.5), encoded by 47715_._164_._peg_._675.

(aminomethyl)phosphonate degradation
- H2O + PPi → 2 Phosphate + H+ in the cytosol. diphosphate phosphohydrolase (EC 3.6.1.1), encoded by 47715_._164_._peg_._967.

beta-Alanine metabolism
- H2O + N-Acetyl-beta-alanine ⇌ Acetate + beta-Alanine in the cytosol. N-Acetyl-beta-alanine amidohydrolase (EC 3.5.1.21), encoded by 47715_._164_._peg_._2203 or 47715_._164_._peg_._2478.
- beta-Alanyl-CoA ⇌ NH3 + Acrylyl-CoA in the cytosol. beta-alanyl-CoA ammonia-lyase (acryloyl-CoA-forming) (EC 4.3.1.6), encoded by 47715_._164_._peg_._1352.

Phosphonate and phosphinate metabolism
- CTP + Ciliatine ⇌ PPi + H+ + CMPciliatine in the cytosol. CTP:ethanolamine-phosphate cytidylyltransferase (EC 2.7.7.14), encoded by 47715_._164_._peg_._2439.

pyruvate fermentation to opines
- H2O + NAD + beta-Alanopine ⇌ NADH + Pyruvate + H+ + beta-Alanine in the cytosol. N-(D-1-carboxyethyl)-beta-alanine:NAD+ oxidoreductase (beta-alanine-forming) (EC 1.5.1.26), encoded by 47715_._164_._peg_._1065.

Fatty Acid Degradation
- 2 Acetyl-CoA ⇌ CoA + Acetoacetyl-CoA in the cytosol. Acetyl-CoA:acetyl-CoA C-acetyltransferase (EC 2.3.1.9), encoded by 47715_._164_._peg_._2180 or 47715_._164_._peg_._2180.
- NAD + 1-Alcohol ⇌ NADH + H+ + RCHO in the cytosol. primary_alcohol:NAD+ oxidoreductase (EC 1.1.1.1, 1.1.1.71), encoded by 47715_._164_._peg_._1454 or 47715_._164_._peg_._2685.

Steroid biosynthesis
- S-Adenosyl-L-methionine + Cycloartenol ⇌ S-Adenosyl-homocysteine + H+ + 24-Methylenecycloartanol in the cytosol. rxn07312 (EC 2.1.1.41), encoded by 47715_._164_._peg_._1064.
- S-Adenosyl-L-methionine + Zymosterol ⇌ S-Adenosyl-homocysteine + H+ + Fecosterol in the cytosol. S-Adenosyl-L-methionine:zymosterol C-methyltransferase (EC 2.1.1.41), encoded by 47715_._164_._peg_._1064.

fructan biosynthesis
- 2 Sucrose ⇌ D-Glucose + 1F-beta-D-Fructosylsucrose in the cytosol. sucrose:sucrose 1'-beta-D-fructosyltransferase (EC 2.4.1.99), encoded by 47715_._164_._peg_._1407 or 47715_._164_._peg_._2201.

glycerol degradation I
- Glycerol [cytosol] ⇌ Glycerol [extracellular]. glycerol transport in/out via diffusion reversible, encoded by 47715_._164_._peg_._1481 or 47715_._164_._peg_._676.

citrate lyase activation
- ATP + Dephospho-CoA ⇌ Adenine + 2'-(5''-triphosphoribosyl)-3'-dephospho-CoA in the cytosol. ATP:3'-dephospho-CoA 5-triphosphoribosyltransferase (EC 2.4.2.52, 2.7.8.25), encoded by 47715_._164_._peg_._350.

Clavulanic acid biosynthesis
- L-Arginine + Glyceraldehyde3-phosphate ⇌ Phosphate + H+ + L-N2-(2-Carboxyethyl)arginine in the cytosol. rxn03762 (EC 2.5.1.66), encoded by 47715_._164_._peg_._2088.

Aminobenzoate degradation
- H2O + Benzamide → NH3 + Benzoate in the cytosol. Acylamide aminohydrolase (EC 3.5.1.4), encoded by 47715_._164_._peg_._1909.

Synthesis and degradation of ketone bodies
- H2O + Acetyl-CoA + Acetoacetyl-CoA → CoA + H+ + HMG-CoA in the cytosol. acetyl-CoA:acetoacetyl-CoA C-acetyltransferase (thioester-hydrolysing, carboxymethyl-forming) (EC 2.3.3.10, 4.1.3.5), encoded by 47715_._164_._peg_._2178.

Arachidonic acid metabolism
- 2 GSH + 15(S)-HPETE ⇌ H2O + Oxidized glutathione + 15(S)-HETE in the cytosol. Glutathione: 15-HPETE oxidoreductase (EC 1.11.1.9), encoded by 47715_._164_._peg_._1184.
- 2 GSH + 5(S)-HPETE ⇌ H2O + Oxidized glutathione + 5-HETE in the cytosol. Glutathione: 5-HPETE oxidoreductase (EC 1.11.1.9), encoded by 47715_._164_._peg_._1184.

Ether lipid metabolism
- CMP + 2 H+ + Plasmenylethanolamine ⇌ CDPethanolamine + 1-Alkenyl-2-acylglycerol in the cytosol. rxn07261 (EC 2.7.8.1), encoded by 47715_._164_._peg_._2124.
- CDPethanolamine + 1-Alkyl-2-acylglycerol ⇌ CMP + 2 H+ + 1-Alkyl-2-acylglycerophosphoethanolamine in the cytosol. CDPethanolamine:1-alkyl-2-acylglycerol ethanolaminephosphotransferase (EC 2.7.8.1), encoded by 47715_._164_._peg_._2124.

Lipoic acid metabolism
- ATP + Lipoate ⇌ PPi + Lipoyl-AMP in the cytosol. ATP:lipoate adenylyltransferase (EC 2.7.7.63), encoded by 47715_._164_._peg_._912.

succinoglycan biosynthesis
- UDP-galactose + Undecaprenylphosphate ⇌ UMP + alpha-D-Galactosyl-diphosphoundecaprenol in the cytosol. UDP galactose:undecaprenyl-phosphate galactose phosphotransferase (EC 2.7.8.6), encoded by 47715_._164_._peg_._2602 or 47715_._164_._peg_._2998.

Selenocompound metabolism
- H+ + Selenophosphate + L-Seryl-tRNA(Sec) ⇌ Phosphate + L-Selenocysteinyl-tRNA(Sec) in the cytosol. selenophosphate:L-seryl-tRNASec selenium transferase (EC 2.9.1.1), encoded by 47715_._164_._peg_._1097 or 47715_._164_._peg_._2432.

Polycyclic aromatic hydrocarbon degradation
- H2O + NAD + 1-Hydroxy-2-naphthaldehyde ⇌ NADH + 2 H+ + 1-Hydroxy-2-naphthoate in the cytosol. rxn03921 (EC 1.2.1.-), encoded by 47715_._164_._peg_._121.
- H2O + NAD + o-Formylbenzoic acid ⇌ NADH + 2 H+ + Phthalate in the cytosol. 2-formylbenzoate:NAD+ oxidoreductase (EC 1.2.1.78), encoded by 47715_._164_._peg_._121.

Lysine degradation
- 2-Oxo-6-aminocaproate → H2O + H+ + delta1-Piperideine-2-carboxylate in the cytosol. 6-Amino-2-oxohexanoate cyclation, no gene assigned.
- H2O + NADP + Lysopine ⇌ NADPH + Pyruvate + L-Lysine + H+ in the cytosol. N2-(D-1-carboxylethyl)-L-lysine:NADP+ oxidoreductase (L-lysine-forming) (EC 1.5.1.16), encoded by 47715_._164_._peg_._2204.

Flavone and flavonol biosynthesis
- S-Adenosyl-L-methionine + Apigenin ⇌ S-Adenosyl-homocysteine + H+ + Acacetin in the cytosol. S-Adenosyl-L-methionine:5,7,4'-trihydroxyflavone 4'-O-methyltransferase (EC 2.1.1.75), encoded by 47715_._164_._peg_._1560.

rubber biosynthesis
- Isopentenyldiphosphate + Farnesyldiphosphate → PPi + H+ + trans,trans,cis-Geranylgeranyl diphosphate in the cytosol. Farnesyl diphosphate:Isopentenyl diphosphate farnesyl cistransferase (EC 2.5.1.-), encoded by 47715_._164_._peg_._2261.

Nitrogen metabolism
- H2O + NADP + Nitrite ⇌ NADPH + H+ + Nitrate in the cytosol. nitrite:NADP+ oxidoreductase (EC 1.7.1.2, 1.7.1.3), encoded by 47715_._164_._peg_._1165.

sophoraflavanone G biosynthesis
- DMAPP + Leachianone G ⇌ PPi + H+ + Sophoraflavanone G in the cytosol. dimethylallyl-diphosphate:leachianone-G 2''-dimethylallyltransferase (EC 2.5.1.71), encoded by 47715_._164_._peg_._1999.

glycerol degradation V
- Phosphoenolpyruvate + Glycerone ⇌ Pyruvate + Glycerone-phosphate in the cytosol. Phosphoenolpyruvate:glycerone phosphotransferase (EC 2.7.1.121), encoded by 47715_._164_._peg_._2891 or 47715_._164_._peg_._2891 or 47715_._164_._peg_._2892 or 47715_._164_._peg_._2893.

heterolactic fermentation
- NAD + 6-Phospho-D-gluconate ⇌ NADH + CO2 + D-Ribulose5-phosphate in the cytosol. rxn11040 (EC 1.1.1.343, 1.1.1.44), encoded by 47715_._164_._peg_._1838 or 47715_._164_._peg_._2449.

ATP biosynthesis
- ADP [cytosol] + Phosphate [cytosol] + 4 H+ [extracellular] ⇌ H2O [cytosol] + ATP [cytosol] + 3 H+ [cytosol]. F(1)-ATPase (EC 3.6.3.14, 7.1.2.2), encoded by 47715_._164_._peg_._355 and 47715_._164_._peg_._356 and 47715_._164_._peg_._357 and 47715_._164_._peg_._359 and 47715_._164_._peg_._360.

D-Alanine metabolism
- L-Alanine ⇌ D-Alanine in the cytosol. alanine racemase (EC 5.1.1.1), encoded by 47715_._164_._peg_._2079 or 47715_._164_._peg_._1822.
- ATP + 2 D-Alanine → ADP + Phosphate + H+ + Ala-Ala in the cytosol. D-AlanineD-Alanine ligase (ADP-forming) (EC 6.3.2.4), no gene assigned.

Lipopolysaccharide biosynthesis
- CTP + KDO → PPi + H+ + CMP-KDO in the cytosol. CTP:3-deoxy-D-manno-octulosonate cytidylyltransferase (EC 2.7.7.38), encoded by 47715_._164_._peg_._2262.

superpathway of methylglyoxal degradation
- D-Lactate + Ubiquinone-8 → Pyruvate + Ubiquinol-8 in the cytosol. D-lactate dehydrogenase (EC 1.1.-.-, 1.1.2.4, 1.1.5.-), encoded by 47715_._164_._peg_._2984 or 47715_._164_._peg_._76.

aerobic respiration I (cytochrome c)
- NADH + H+ + Ubiquinone-8 → NAD + Ubiquinol-8 in the cytosol. dihydronicotinamide adenine dinucleotide-coenzyme Q reductase (EC 1.6.5.2, 1.6.5.3, 1.6.5.9), encoded by 47715_._164_._peg_._2091.

dibenzothiophene desulfurization
- H2O + 2'-Hydroxybiphenyl-2-sulfinate ⇌ Sulfite + 2-Biphenylol in the cytosol. 2'-hydroxybiphenyl-2-sulfinate sulfohydrolase (EC 3.13.1.3), encoded by 47715_._164_._peg_._2682.

lactose degradation II
- H2O + 3-Ketolactose ⇌ beta-D-Glucose + 3-Keto-beta-D-galactose in the cytosol. 3-Ketolactose galactohydrolase (EC 3.2.1.23), encoded by 47715_._164_._peg_._2476.

Carotenoid biosynthesis
- Violaxanthin ⇌ Neoxanthin in the cytosol. violaxanthin-neoxanthin isomerase (epoxide-opening) (EC 5.3.99.9), encoded by 47715_._164_._peg_._1532 or 47715_._164_._peg_._492.
- 9'-cis-Neoxanthin ⇌ 9-cis-Violaxanthin in the cytosol. violaxanthin-neoxanthin isomerase (epoxide-opening) (EC 5.3.99.9), encoded by 47715_._164_._peg_._1532 or 47715_._164_._peg_._492.

Cyanoamino acid metabolism
- (Z)-Phenylacetaldehyde oxime ⇌ H2O + Benzyl cyanide in the cytosol. (Z)-phenylacetaldehyde-oxime hydro-lyase (EC 4.99.1.7), encoded by 47715_._164_._peg_._2079.

ophiobolin F biosynthesis
- Isopentenyldiphosphate + Geranylgeranyl diphosphate → PPi + H+ + pendp in the cytosol. geranylgeranyl-diphosphate:isopentenyl-diphosphate transtransferase (EC 2.5.1.81), encoded by (47715_._164_._peg_._449 or 47715_._164_._peg_._738) or 47715_._164_._peg_._448.

Metabolism of xenobiotics by cytochrome P450
- NADH + H+ + Chloral hydrate ⇌ H2O + NAD + Trichloroethanol in the cytosol. Trichloroethanol:NAD+ oxidoreductase (EC 1.1.1.1), encoded by 47715_._164_._peg_._1454 or 47715_._164_._peg_._2685.

Glycosphingolipid biosynthesis - ganglio series
- CMP-N-acetylneuraminate + GM3 ⇌ CMP + H+ + GD3 in the cytosol. CMP-N-acetylneuraminate:alpha-N-acetylneuraminyl-2,3-beta-D-galactoside alpha-2,8-N-acetylneuraminyltransferase (EC 2.4.99.8), encoded by 47715_._164_._peg_._2020.
- H2O + GM1 ⇌ Galactose + GM2 in the cytosol. D-Galactosyl-N-acetyl-D-galactosaminyl-(N-acetylneuraminyl)-D- galactosyl-D-glucosylceramide galactohydrolase (EC 3.2.1.23), encoded by 47715_._164_._peg_._2476.

Benzoate degradation
- H+ + 4-Carboxymuconolactone → CO2 + 3-oxoadipate-enol-lactone in the cytosol. 4-Carboxymuconolactone carboxy-lyase (EC 4.1.1.44), encoded by 47715_._164_._peg_._406 or 47715_._164_._peg_._407.
- H2O + NAD + CO2 + Quinol → NADH + O2 + 2 H+ + 4-Hydroxybenzoate in the cytosol. 4-hydroxybenzoate,NADH:oxygen oxidoreductase (1-hydroxylating, decarboxylating) (EC 1.14.13.64), no gene assigned.

long-chain fatty acid activation
- ATP + CoA + ocdca → PPi + AMP + H+ + strcoa in the cytosol. acyl-coenzyme A ligase (EC 6.2.1.3), encoded by 47715_._164_._peg_._581.
- ATP + CoA + Myristic acid → PPi + AMP + H+ + Myristoyl-CoA in the cytosol. acyl-coenzyme A ligase (EC 6.2.1.3), encoded by 47715_._164_._peg_._581.

vicianin bioactivation
- Mandelonitrile + Vicianose ⇌ H2O + (R)-Vicianin in the cytosol. rxn02604 (EC 3.2.1.119), encoded by 47715_._164_._peg_._2209.

L-lysine biosynthesis V
- NADPH + H+ + N2-Acetyl-L-aminoadipyl-delta-phosphate → NADP + Phosphate + N2-Acetyl-L-aminoadipate semialdehyde in the cytosol. rxn04658 (EC 1.2.1.-), encoded by 47715_._164_._peg_._121.

superpathway of cytosolic glycolysis (plants), pyruvate dehydrogenase and TCA cycle
- NAD + CoA + 2-Oxoglutarate ⇌ NADH + CO2 + Succinyl-CoA in the cytosol. 2-Oxoglutarate dehydrogenase complex (EC 1.2.1.M9, 1.2.4.2, 1.8.1.4), encoded by 47715_._164_._peg_._1984.

Drug metabolism - other enzymes
- PRPP + 5-FU ⇌ PPi + 5-Fluorouridine monophosphate in the cytosol. 5-fluorouridine monophosphate:diphosphate phospho-alpha-D-ribosyl-transferase (EC 2.4.2.10), encoded by 47715_._164_._peg_._1663.
- H2O + H+ + 5'-Deoxy-5-fluorocytidine ⇌ NH3 + Doxifluridine in the cytosol. 5'-deoxy-5-fluorocytidine aminohydrolase (EC 3.5.4.5), encoded by 47715_._164_._peg_._2017.

Styrene degradation
- H2O + Acrylamide → NH3 + Acrylate in the cytosol. AMID5 (EC 3.5.1.4), encoded by 47715_._164_._peg_._1909.

C5-Branched dibasic acid metabolism
- CO2 + 2-Oxobutyrate ⇌ H+ + Methyloxaloacetate in the cytosol. methyloxaloacetate carboxy-lyase (2-oxobutanoate-forming) (EC 4.1.1.3), encoded by 47715_._164_._peg_._892.
- L-Citramalyl-CoA ⇌ H2O + Itaconyl-CoA in the cytosol. (3S)-citramalyl-CoA hydro-lyase (itaconyl-CoA-forming) (EC 4.2.1.56), encoded by 47715_._164_._peg_._1212.

Tyrosine metabolism
- O2 + 2 p-hydroxyphenylpyruvate ⇌ 2 CO2 + 2 4-Hydroxyphenylacetate in the cytosol. 4-Hydroxyphenylpyruvate:oxygen oxidoreductase (decarboxylating) (EC 1.2.3.13), encoded by 47715_._164_._peg_._1524 or 47715_._164_._peg_._2177.
- NAD + 3,4-Dihydroxyphenylethyleneglycol ⇌ NADH + H+ + 3,4-Dihydroxymandelaldehyde in the cytosol. 3,4-Dihydroxyphenylethyleneglycol:NAD+ oxidoreductase (EC 1.1.1.1), encoded by 47715_._164_._peg_._1454 or 47715_._164_._peg_._2685.

sedoheptulose bisphosphate bypass
- ATP + Sedoheptulose7-phosphate ⇌ ADP + H+ + Sedoheptulose 1,7-bisphosphate in the cytosol. ATP:Sedoheptulose 7-phosphate 1-phosphotransferase (EC 2.7.1.11), encoded by 47715_._164_._peg_._1041 or 47715_._164_._peg_._398.

pentose phosphate pathway (oxidative branch) I
- NADP + D-glucose-6-phosphate ⇌ NADPH + H+ + 6-phospho-D-glucono-1-5-lactone in the cytosol. D-glucose-6-phosphate:NADP+ 1-oxidoreductase (EC 1.1.1.363, 1.1.1.49), encoded by 47715_._164_._peg_._1456.

2'-deoxymugineic acid phytosiderophore biosynthesis
- 3 S-Adenosyl-L-methionine ⇌ 4 H+ + 3 5-Methylthioadenosine + Nicotianamine in the cytosol. S-adenosyl-L-methionine:S-adenosyl-L-methionine 3-amino-3-carboxypropyltransferase (EC 2.5.1.43), encoded by 47715_._164_._peg_._1941.

superpathway of pentose and pentitol degradation
- D-Arabinonate ⇌ H2O + 2-Dehydro-3-deoxy-D-xylonate in the cytosol. D-Arabinonate hydro-lyase (EC 4.2.1.5), encoded by 47715_._164_._peg_._2888.

superpathway of chorismate metabolism
- 1-4-Dihydroxy-2-naphthoate + Farnesylfarnesylgeraniol → CO2 + PPi + 2-Demethylmenaquinol 8 in the cytosol. 1,4-dihydroxy-2-naphthoate octaprenyltransferase (EC 2.5.1.74), no gene assigned.
- S-Adenosyl-L-methionine + 2-Demethylmenaquinol 8 → S-Adenosyl-homocysteine + H+ + Menaquinol 8 in the cytosol. S-adenosylmethione:2-demthylmenaquinole methyltransferase (menaquinone 8) (EC 2.1.1.163), no gene assigned.

enterobacterial common antigen biosynthesis
- UDP-N-acetylglucosamine + Undecaprenylphosphate → UMP + Undecaprenyl diphospho N-acetyl-glucosamine in the cytosol. UDP-N-acetyl-D-glucosamine:undecaprenyl-phosphate N-acetyl-D-glucosamine phosphotransferase (EC 2.7.8.33), no gene assigned.

poly(ribitol phosphate) wall teichoic acid biosynthesis I (B. subtilis)
- UDP-N-acetyl-D-mannosamine + Undecaprenyl diphospho N-acetyl-glucosamine → UDP + N-Acetyl-beta-D-mannosaminyl-1,4-N-acetyl-D- glucosaminyldiphosphoundecaprenol in the cytosol. UDP-N-acetyl-D-mannosamine:N-acetyl-beta-D-glucosaminyldiphosphoundecaprenol beta-1,4-N-acetylmannosaminyltransferase (EC 2.4.1.187), no gene assigned.

L-leucine degradation I
- NAD + CoA + 4MOP → NADH + CO2 + Isovaleryl-CoA in the cytosol. 4-methyl-2-oxopentanoate:NAD+ oxidoreductase (CoA-mehtylpropanoylating) (EC 1.2.1.25), no gene assigned.

L-isoleucine degradation I
- NAD + CoA + 3MOP → NADH + CO2 + 2-Methylbutyryl-CoA in the cytosol. (S)-3-methyl-2-oxopentanoate:NAD+ 2-oxidoreductase (CoA-methylbutanoylating) (EC 1.2.1.-, 1.2.1.25), no gene assigned.

glycine betaine biosynthesis IV (from glycine)
- S-Adenosyl-homocysteine + H+ + BET → S-Adenosyl-L-methionine + Dimethylglycine in the cytosol. S-adenosyl-L-methionine:N,N-dimethylglycine N-methyltransferase (EC 2.1.1.-, 2.1.1.157, 2.1.1.161), no gene assigned.
- S-Adenosyl-homocysteine + H+ + Dimethylglycine → S-Adenosyl-L-methionine + Sarcosine in the cytosol. S-adenosyl-L-methionine:sarcosine N-methyltransferase (EC 2.1.1.-, 2.1.1.156, 2.1.1.157), no gene assigned.